1225197.5 (emmamglass/PATHGENN): Glycolysis / Gluconeogenesis
Organism: Streptococcus mutans B04Sm5
25 reactions and 42 genes.
The model file names no subsystems; reactions are grouped by the subsystem or pathway that their identifiers have in BiGG, VMH, KEGG or MetaCyc, so a group may be only a fragment of its pathway.
Identifiers like smu:SMU_1115 are KEGG genes, often of other species, which seem to stand in for this genome's matching genes.

reaction | equation | compartment | EC | gene rule | PMID
rxn34240_c: (S)-Lactate:NAD+ oxidoreductase | L-Lactate + NAD <=> Pyruvate + NADH + H+ | cytosol | 1.1.1.27 | smu:SMU_1115 | -
rxn31361_c: pyruvate dehydrogenase E1 component alpha subunit | TPP + Pyruvate + H+ => 2-Hydroxyethyl-ThPP + CO2 | cytosol | 1.2.4.1, 2.2.1.6, 4.1.1.1 | smc:SmuNN2025_0116 or smc:SmuNN2025_0653 or smu:SMU_232 or ppd:Ppro_1027 or smu:SMU_127 or smu:SMU_231 or lmu:LBLM1_05095 | -
rxn34254_c: 2-(alpha-Hydroxyethyl)thiamine diphosphate:lipoamide | Lipoamide + 2-Hydroxyethyl-ThPP <=> TPP + S-Acetyldihydrolipoamide | cytosol | 1.2.4.1 | smc:SmuNN2025_0116 or ppd:Ppro_1027 or smu:SMU_127 or lmu:LBLM1_05095 | -
rxn38077_c: DIHYDLIPACETRANS-RXN | Acetyl-CoA + Dihydrolipoamide <=> CoA + S-Acetyldihydrolipoamide | cytosol | 2.3.1.12 | smut:SMUGS5_00550 or smut:SMUGS5_06340 | -
rxn35242_c: ATP:pyruvate 2-O-phosphotransferase | ADP + Phosphoenolpyruvate + H+ <=> ATP + Pyruvate | cytosol | 2.7.1.40 | smu:SMU_1190 | -
rxn38034_c: ALCOHOL-DEHYDROG-RXN | Ethanol + NAD <=> Acetaldehyde + NADH + H+ | cytosol | 1.1.1.1, 1.1.1.71 | smc:SmuNN2025_0109 or smu:SMU_1867c or aff:H3L97_04685 or bcz:BCE33L3221 or smc:SmuNN2025_0126 | -
rxn31329_c: Enzyme N6-(Dihydrolipoyl)Lysine:Nad+ Oxidoreductase; Dihydrolipoyl Dehydrogenase | Dihydrolipoamide-E + NAD <=> Enzyme N6-(lipoyl)lysine + NADH + H+ | cytosol | 1.8.1.4 | smut:SMUGS5_06355 or smj:SMULJ23_0108 | -
rxn33867_c: Phosphoglucomutase | Glucose-1-phosphate <=> D-glucose-6-phosphate | cytosol | 5.4.2.2, 5.4.2.5 | salx:SALLE_v1c03860 or smu:SMU_1077 | -
rxn34220_c: Glucose-6-Phosphate Isomerase | D-glucose-6-phosphate <=> beta-D-Glucose 6-phosphate | cytosol | 5.1.3.15, 5.3.1.9 | smut:SMUGS5_01240 or eri:EEI45_01100 | -
rxn33486_c: Glucose-6-Phosphate Isomerase | beta-D-Glucose 6-phosphate <=> D-fructose-6-phosphate | cytosol | 5.3.1.9 | smut:SMUGS5_01240 or eri:EEI45_01100 | -
rxn33404_c: Glucokinase | ATP + beta-D-Glucose <=> ADP + H+ + beta-D-Glucose 6-phosphate | cytosol | 2.7.1.1, 2.7.1.2 | smut:SMUGS5_02385 | -
rxn03482_c: Salicin 6-phosphate glucohydrolase | Salicin-6P + H2O <=> Saligenin + beta-D-Glucose 6-phosphate | cytosol | 3.2.1.86 | smut:SMUGS5_04350 or sof:NCTC11214_02786 or smc:SmuNN2025_0937 | -
rxn03481_c: Arbutin 6-phosphate glucohydrolase | Arbutin-6P + H2O <=> Quinol + beta-D-Glucose 6-phosphate | cytosol | 3.2.1.86 | smut:SMUGS5_04350 or sof:NCTC11214_02786 or smc:SmuNN2025_0937 | -
rxn38359_c: ATP:alpha-D-glucose 6-phosphotransferase | ATP + ALPHA-D-GLUCOSE <=> ADP + H+ + 6-O-phosphonato-alpha-D-glucopyranose | cytosol | 2.7.1.1, 2.7.1.2 | smut:SMUGS5_02385 | -
rxn38399_c: RXN-6182 | 6-O-phosphonato-alpha-D-glucopyranose <=> 6-O-phosphonato-beta-D-fructofuranose | cytosol | 5.3.1.9 | smut:SMUGS5_01240 or eri:EEI45_01100 | -
rxn38004_c: 6-phosphofructokinase | ATP + 6-O-phosphonato-beta-D-fructofuranose <=> ADP + H+ + 1,6-di-O-phosphonato-beta-D-fructofuranose | cytosol | 2.7.1.11 | smu:SMU_1191 | -
rxn38097_c: 1,6-Diphosphofructose aldolase | 1,6-di-O-phosphonato-beta-D-fructofuranose <=> Glycerone-phosphate + Glyceraldehyde3-phosphate | cytosol | 4.1.2.13 | smu:SMU_99 | -
rxn33035_c: Triosephosphate Isomerase | Glyceraldehyde3-phosphate <=> Glycerone-phosphate | cytosol | 5.3.1.1 | smu:SMU_715 | -
rxn38113_c: 3-phosphoglyceraldehyde dehydrogenase | NAD + Phosphate + Glyceraldehyde3-phosphate <=> NADH + H+ + 1,3-Bisphospho-D-glycerate | cytosol | 1.2.1.12, 1.2.1.59 | smc:SmuNN2025_0079 or smu:SMU_360 | -
rxn38257_c: 3-PGK | ATP + 3-Phosphoglycerate <=> 1,3-Bisphospho-D-glycerate + ADP | cytosol | 2.7.2.3 | smc:SmuNN2025_1589 or dsd:GD606_04755 | -
rxn00779_c: D-glyceraldehyde 3-phosphate:NADP+ oxidoreductase | H2O + NADP + Glyceraldehyde3-phosphate <=> NADPH + 2 H+ + 3-Phosphoglycerate | cytosol | 1.2.1.9 | smut:SMUGS5_02985 | -
rxn35234_c: 2-Phospho-D-glycerate 2,3-phosphomutase | 3-Phosphoglycerate <=> 2-Phospho-D-glycerate | cytosol | 5.4.2.1, 5.4.2.11, 5.4.2.12 | play:DNR44_006710 or seqi:A6J79_07920 or smu:SMU_596 | -
rxn37953_c: 14-3-2-protein | 2-Phospho-D-glycerate <=> Phosphoenolpyruvate + H2O | cytosol | 4.2.1.11 | pfla:Pflav_081640 or smu:SMU_1247 | -
rxn35519_c: ATP:oxaloacetate carboxy-lyase (transphosphorylating) | ATP + Oxaloacetate <=> ADP + CO2 + Phosphoenolpyruvate | cytosol | 4.1.1.49 | smu:SMU_1389 | -
rxn34185_c: Aldose 1-epimerase | D-Glucose <=> beta-D-Glucose | cytosol | 5.1.3.3 | ssv:SSU98_0443 or gms:SOIL9_27070 | -

Genes: smu:SMU_1115, play:DNR44_006710, seqi:A6J79_07920, smu:SMU_596, pfla:Pflav_081640, smu:SMU_1247, smc:SmuNN2025_0109, smu:SMU_1867c, aff:H3L97_04685, bcz:BCE33L3221, smc:SmuNN2025_0126, smc:SmuNN2025_0116, smc:SmuNN2025_0653, smu:SMU_232, ppd:Ppro_1027, smu:SMU_127, smu:SMU_231, lmu:LBLM1_05095, smut:SMUGS5_06355, smj:SMULJ23_0108, smc:SmuNN2025_1589, dsd:GD606_04755, smu:SMU_715, smu:SMU_99, smut:SMUGS5_01240, eri:EEI45_01100, salx:SALLE_v1c03860, smu:SMU_1077, smut:SMUGS5_02385, smut:SMUGS5_04350, sof:NCTC11214_02786, smc:SmuNN2025_0937, smc:SmuNN2025_0079, smu:SMU_360, ssv:SSU98_0443, gms:SOIL9_27070, smu:SMU_1389, smut:SMUGS5_00550, smut:SMUGS5_06340, smu:SMU_1190, smu:SMU_1191, smut:SMUGS5_02985